Exchange and demand reactions in an organism or community that the file does not name
Subsystem of SRR9274774.asm1 (Gibbons-Lab/2021_microbiome_course_data), a genome-scale metabolic model of an organism or community that the file does not name. It holds 223 reactions.

Boundary reactions, cytosol, leaves the system: 4-hydroxy-5-methyl-3(2H)-furanone; Lipoate (protein bound).

Boundary reactions, extracellular space, both ways: (R)-Propane-1,2-diol; (S)-Propane-1,2-diol; 1,4-alpha-D-glucan; 2,5-diketo-D-gluconate; N 2 methyl 3 5 dinitrophenyl 4 methyl 3 5 dinitroaniline; 2 methylpropanoic acid; N N bis 3 5 dinitrotolyl amine; 3 AMP; 3 CMP; Guanosine 3 phosphate; 3 methylbutanoic acid; 3 UMP; 4-Aminobutanoate; 4-Amino-5-hydroxymethyl-2-methylpyrimidine; 4-Hydroxy-benzyl alcohol; 5-Dehydro-D-gluconate; 2-Oxoarginine; 3 Hydroxy 4 acetylthiobutanoic acid; 3 Hydroxy 6acetylthiohexanoic acid; 3 hydroxy cis myristol 7 en; 3 hydroxydecanoic acid; 3 Hydroxydodecanoic 5 en acid; 3 hydroxyheptanoic acid; 3 hydroxyhexanoic acid; 3 Hydroxy 7 phenylheptanoic acid; 3 Hydroxy 9 phenylnonanoic acid; 3 Hydroxypentanoic acid; 3 hydroxy 5Z 8Z tetradecedienic acid; D-Arabitol; L Arabinitol; L Arabinitol; Acetoacetate; Acetaldehyde; N-Acetyl-D-glucosamine; N-Acetyl-D-mannosamine; N-Acetylneuraminate; R Acetoin; Adenine; 2-Oxoglutarate; Beta-Alanine; Ala L asp L; Ala L glu L; D-Alanine; L-Alanine; D-Alanyl-D-alanine; AMP; N-Acetyl-D-glucosamine(anhydrous)N-Acetylmuramic acid; L-Arabinose; Arbutin; L-Arginine; L-Asparagine; D-Aspartate; L-Aspartate; R R 2 3 Butanediol; Biotin; Benzoate; Benzyl alcohol; Calcium; L-Carnosine; Cellulose (n=4 repeating units); Cellobiose; Cys Gly; Choline; Chorismate; Citrate; Chloride; CMP; CO2; Co2+; Copper; L-Cysteine; Cytidine; Dextrin; Deoxyribose; Enterochelin; Ethanolamine; Fe2+; Iron (Fe3+); Ferrypyoverdine P putida KT2440 specific; Fe-enterobactin; Folate; D-Fructose; L-fuculose; Sn-Glycero-3-phosphocholine; Sn-Glycero-3-phosphoethanolamine; Glycerophosphoglycerol; Glycerophosphoserine; Beta D-Galactose; D-Galactose; D-Glucosamine; Glycolaldehyde; D-Glucose; Alpha D-glucose; D Gluconate; D-Gluconate; L-Glutamine; L-Glutamate; Beta-1,3/1,4-glucan (Barley, n=4, Glc beta1->3,4 Glc); Beta-1,3/1,4-glucan (Barley, n=6, Glc beta1->3,4 Glc); Glutarate; Gly asn L; Gly asp L; Glycine; Gly glu L; Gly pro L C7H12N2O3; D-Glyceraldehyde; Glycine betaine; Glycerol 2-phosphate; Glycerol 3-phosphate; Glycerol; GMP; Guanosine; Reduced glutathione; Guanine; H2O; Hydrogen sulfide; H+; L-Histidine; Hydroquinone; Hypoxanthine; Isobutanol; L-Isoleucine; Myo-Inositol; Iron bound extracellular staphyloferrin A; Iron bound extracellular staphyloferrin B; Potassium; Lactose; L-Leucine; Lipoate; Laminaribiose; L-Lysine; D-Malate; L-Malate; Maltose; Maltoheptaose; Maltohexaose; Maltotriose; Maltotetraose; D-Mannose 1-phosphate; D-Mannose; Melibiose; Methanol; Met L ala L C8H16N2O3S; D-Methionine; L-Methionine; L methionine R oxide; L Methionine S oxide; Magnesium; S-Methyl-L-methionine; Manganese.

Boundary reactions, extracellular space, both ways: D-Mannitol 1-phosphate; D-Mannitol; Molybdate; Methanesulfonate; Nicotinate; Ammonium; Nitrite; Nitrate; O2; Octadecenoate (n-C18:1); Ornithine; Oxalate; Phenylacetaldehyde; Phenethylamine; L-Phenylalanine; Phosphate; Propionate (n-C3:0); Propanoyl phosphate; Diphosphate; Phosphonate; L-Proline; Proline-histidine-glutamine tripeptide; O-Phospho-L-serine; Putrescine; Pyoverdine P putida specific; Alpha-D-Ribose 5-phosphate; Raffinose; Ribitol; D-Ribose; Riboflavin C17H20N4O6; L-Rhamnose; Sulfur; Salmochelin-S4; Salmochelin-S4-Fe-III; D-Sorbitol; D-Serine; L-Serine; Serine-glutamine-glycine tripeptide; Shikimate; Sulfite; Sulfate; Spermidine; Starch; Staphyloferrin A; Staphyloferrin B; Succinate; Sucrose; L-tartrate; Tetrathionate; Thiamin; L-Threonine; L-Threonine O-3-phosphate; 2 4 6 Trinitrotoluene; Trehalose; L-Tryptophan; Thiosulfate; L-Tyrosine; Undecaprenyl diphosphate; Undecaprenyl phosphate; UDPglucose; Uracil; Urate; Urea; L-Valine; Xanthine; Xanthosine; Xylotriose; D-Xylose; Xylan (4 backbone units, 1 glcur side chain); Xylobiose; Zinc.